The Consensus Genome-Scale Metabolic Model of Yeast (hongzhonglu/digital_cell_course): Transport [erm, er]
Organism: Saccharomyces cerevisiae S288C
4 reactions.

reaction | equation | compartment | EC | gene rule | PMID
r_3937: lignoceric acid transport, ER membrane-ER | lignoceric acid [endoplasmic reticulum membrane] <-> lignoceric acid [endoplasmic reticulum] | several | - | - | -
r_3938: cerotic acid transport, ER membrane-ER | cerotic acid [endoplasmic reticulum membrane] <-> cerotic acid [endoplasmic reticulum] | several | - | - | -
r_3939: ergosterol transport, ER-ER membrane | ergosterol [endoplasmic reticulum] <-> ergosterol [endoplasmic reticulum membrane] | several | - | - | -
r_3940: phosphate transport, ER-ER membrane | phosphate [endoplasmic reticulum] -> phosphate [endoplasmic reticulum membrane] | several | - | - | -